# Valine, leucine and isoleucine degradation - Wolbachia endosymbiont of Dirofilaria (Dirofilaria) immitis
KEGG pathway wef00280
Organism: Wolbachia endosymbiont of Dirofilaria (Dirofilaria) immitis (Prokaryotes > Bacteria > Alphaproteobacteria > Wolbachia)
Projected from a reference pathway through KEGG orthologs, so not all of it need apply to this organism.
Class: Metabolism > Amino acid metabolism

Reactions
* Enzyme N6-(dihydrolipoyl)lysine => Enzyme N6-(lipoyl)lysine. Enzyme N6-(dihydrolipoyl)lysine + NAD+ <=> Enzyme N6-(lipoyl)lysine + NADH + H+ (R07618, EC 1.8.1.4). Catalysed by dihydrolipoyl dehydrogenase: lpdA (GOY12_00925), lpdA (GOY12_02155).
* Propanoyl-CoA => (S)-Methylmalonyl-CoA. ATP + Propanoyl-CoA + HCO3- <=> ADP + Orthophosphate + (S)-Methylmalonyl-CoA (R01859, EC 6.4.1.3). Catalysed by propionyl-CoA carboxylase alpha subunit: GOY12_00735; propionyl-CoA carboxylase beta subunit: GOY12_02960.
